One subsystem of ecModel (SysBioChalmers/EnzymeConstrained_humanModels), a genome-scale metabolic model of Homo sapiens: 8210 reactions and 635 genes (part 16 of 33).

3560. (arm)
   behenic acid → pmet_HMR_0312  (extracellular)
   Genes: SLC27A6 or FABP3 or SLC27A1 or CD36 or SLC27A3 or FABP2 or FABP1 or FABP7 or FABP5 or SLC27A4 or FABP6 or FABP4 or FABP12 or FABP9 or ENSG00000263163

3561. (No1)
   4.6296e-05 prot_Q9Y2P4 [extracellular] + pmet_HMR_0312 [extracellular] → behenic acid [cytosol]
   Genes: SLC27A6

3562. (No2)
   4.6296e-05 prot_P05413 [extracellular] + pmet_HMR_0312 [extracellular] → behenic acid [cytosol]
   Genes: FABP3

3563. (No3)
   4.6296e-05 prot_Q6PCB7 [extracellular] + pmet_HMR_0312 [extracellular] → behenic acid [cytosol]
   Genes: SLC27A1

3564. (No4)
   4.6296e-05 prot_P16671 [extracellular] + pmet_HMR_0312 [extracellular] → behenic acid [cytosol]
   Genes: CD36

3565. (No5)
   4.6296e-05 prot_Q5K4L6 [extracellular] + pmet_HMR_0312 [extracellular] → behenic acid [cytosol]
   Genes: SLC27A3

3566. (No6)
   4.6296e-05 prot_P12104 [extracellular] + pmet_HMR_0312 [extracellular] → behenic acid [cytosol]
   Genes: FABP2

3567. (No7)
   4.6296e-05 prot_P07148 [extracellular] + pmet_HMR_0312 [extracellular] → behenic acid [cytosol]
   Genes: FABP1

3568. (No8)
   4.6296e-05 prot_O15540 [extracellular] + pmet_HMR_0312 [extracellular] → behenic acid [cytosol]
   Genes: FABP7

3569. (No9)
   4.6296e-05 prot_Q01469 [extracellular] + pmet_HMR_0312 [extracellular] → behenic acid [cytosol]
   Genes: FABP5

3570. (No10)
   4.6296e-05 prot_Q6P1M0 [extracellular] + pmet_HMR_0312 [extracellular] → behenic acid [cytosol]
   Genes: SLC27A4

3571. (No11)
   4.6296e-05 prot_P51161 [extracellular] + pmet_HMR_0312 [extracellular] → behenic acid [cytosol]
   Genes: FABP6

3572. (No12)
   4.6296e-05 prot_P15090 [extracellular] + pmet_HMR_0312 [extracellular] → behenic acid [cytosol]
   Genes: FABP4

3573. (No13)
   4.6296e-05 prot_A6NFH5 [extracellular] + pmet_HMR_0312 [extracellular] → behenic acid [cytosol]
   Genes: FABP12

3574. (No14)
   4.6296e-05 prot_Q0Z7S8 [extracellular] + pmet_HMR_0312 [extracellular] → behenic acid [cytosol]
   Genes: FABP9

3575. HMR_9764
   cerotic acid [lysosome] → cerotic acid [cytosol]

3576. HMR 0343
   ATP [cytosol] + cerotic acid [cytosol] + H2O [cytosol] → ADP [cytosol] + cerotic acid [extracellular] + Pi [cytosol]
   Genes: ABCA1

3577. (arm)
   cerotic acid → pmet_HMR_0340  (extracellular)
   Genes: SLC27A6 or FABP3 or SLC27A1 or CD36 or SLC27A3 or FABP2 or FABP1 or FABP7 or FABP5 or SLC27A4 or FABP6 or FABP4 or FABP12 or FABP9 or ENSG00000263163

3578. (No1)
   4.6296e-05 prot_Q9Y2P4 [extracellular] + pmet_HMR_0340 [extracellular] → cerotic acid [cytosol]
   Genes: SLC27A6

3579. (No2)
   4.6296e-05 prot_P05413 [extracellular] + pmet_HMR_0340 [extracellular] → cerotic acid [cytosol]
   Genes: FABP3

3580. (No3)
   4.6296e-05 prot_Q6PCB7 [extracellular] + pmet_HMR_0340 [extracellular] → cerotic acid [cytosol]
   Genes: SLC27A1

3581. (No4)
   4.6296e-05 prot_P16671 [extracellular] + pmet_HMR_0340 [extracellular] → cerotic acid [cytosol]
   Genes: CD36

3582. (No5)
   4.6296e-05 prot_Q5K4L6 [extracellular] + pmet_HMR_0340 [extracellular] → cerotic acid [cytosol]
   Genes: SLC27A3

3583. (No6)
   4.6296e-05 prot_P12104 [extracellular] + pmet_HMR_0340 [extracellular] → cerotic acid [cytosol]
   Genes: FABP2

3584. (No7)
   4.6296e-05 prot_P07148 [extracellular] + pmet_HMR_0340 [extracellular] → cerotic acid [cytosol]
   Genes: FABP1

3585. (No8)
   4.6296e-05 prot_O15540 [extracellular] + pmet_HMR_0340 [extracellular] → cerotic acid [cytosol]
   Genes: FABP7

3586. (No9)
   4.6296e-05 prot_Q01469 [extracellular] + pmet_HMR_0340 [extracellular] → cerotic acid [cytosol]
   Genes: FABP5

3587. (No10)
   4.6296e-05 prot_Q6P1M0 [extracellular] + pmet_HMR_0340 [extracellular] → cerotic acid [cytosol]
   Genes: SLC27A4

3588. (No11)
   4.6296e-05 prot_P51161 [extracellular] + pmet_HMR_0340 [extracellular] → cerotic acid [cytosol]
   Genes: FABP6

3589. (No12)
   4.6296e-05 prot_P15090 [extracellular] + pmet_HMR_0340 [extracellular] → cerotic acid [cytosol]
   Genes: FABP4

3590. (No13)
   4.6296e-05 prot_A6NFH5 [extracellular] + pmet_HMR_0340 [extracellular] → cerotic acid [cytosol]
   Genes: FABP12

3591. (No14)
   4.6296e-05 prot_Q0Z7S8 [extracellular] + pmet_HMR_0340 [extracellular] → cerotic acid [cytosol]
   Genes: FABP9

3592. HMR_9765
   cis-cetoleic acid [lysosome] → cis-cetoleic acid [cytosol]

3593. HMR 0325
   ATP [cytosol] + cis-cetoleic acid [cytosol] + H2O [cytosol] → ADP [cytosol] + cis-cetoleic acid [extracellular] + Pi [cytosol]
   Genes: ABCA1

3594. (arm)
   cis-cetoleic acid → pmet_HMR_0322  (extracellular)
   Genes: SLC27A6 or FABP3 or SLC27A1 or CD36 or SLC27A3 or FABP2 or FABP1 or FABP7 or FABP5 or SLC27A4 or FABP6 or FABP4 or FABP12 or FABP9 or ENSG00000263163

3595. (No1)
   4.6296e-05 prot_Q9Y2P4 [extracellular] + pmet_HMR_0322 [extracellular] → cis-cetoleic acid [cytosol]
   Genes: SLC27A6

3596. (No2)
   4.6296e-05 prot_P05413 [extracellular] + pmet_HMR_0322 [extracellular] → cis-cetoleic acid [cytosol]
   Genes: FABP3

3597. (No3)
   4.6296e-05 prot_Q6PCB7 [extracellular] + pmet_HMR_0322 [extracellular] → cis-cetoleic acid [cytosol]
   Genes: SLC27A1

3598. (No4)
   4.6296e-05 prot_P16671 [extracellular] + pmet_HMR_0322 [extracellular] → cis-cetoleic acid [cytosol]
   Genes: CD36

3599. (No5)
   4.6296e-05 prot_Q5K4L6 [extracellular] + pmet_HMR_0322 [extracellular] → cis-cetoleic acid [cytosol]
   Genes: SLC27A3

3600. (No6)
   4.6296e-05 prot_P12104 [extracellular] + pmet_HMR_0322 [extracellular] → cis-cetoleic acid [cytosol]
   Genes: FABP2

3601. (No7)
   4.6296e-05 prot_P07148 [extracellular] + pmet_HMR_0322 [extracellular] → cis-cetoleic acid [cytosol]
   Genes: FABP1

3602. (No8)
   4.6296e-05 prot_O15540 [extracellular] + pmet_HMR_0322 [extracellular] → cis-cetoleic acid [cytosol]
   Genes: FABP7

3603. (No9)
   4.6296e-05 prot_Q01469 [extracellular] + pmet_HMR_0322 [extracellular] → cis-cetoleic acid [cytosol]
   Genes: FABP5

3604. (No10)
   4.6296e-05 prot_Q6P1M0 [extracellular] + pmet_HMR_0322 [extracellular] → cis-cetoleic acid [cytosol]
   Genes: SLC27A4

3605. (No11)
   4.6296e-05 prot_P51161 [extracellular] + pmet_HMR_0322 [extracellular] → cis-cetoleic acid [cytosol]
   Genes: FABP6

3606. (No12)
   4.6296e-05 prot_P15090 [extracellular] + pmet_HMR_0322 [extracellular] → cis-cetoleic acid [cytosol]
   Genes: FABP4

3607. (No13)
   4.6296e-05 prot_A6NFH5 [extracellular] + pmet_HMR_0322 [extracellular] → cis-cetoleic acid [cytosol]
   Genes: FABP12

3608. (No14)
   4.6296e-05 prot_Q0Z7S8 [extracellular] + pmet_HMR_0322 [extracellular] → cis-cetoleic acid [cytosol]
   Genes: FABP9

3609. HMR_9766
   cis-erucic acid [lysosome] → cis-erucic acid [cytosol]

3610. HMR 0321
   ATP [cytosol] + cis-erucic acid [cytosol] + H2O [cytosol] → ADP [cytosol] + cis-erucic acid [extracellular] + Pi [cytosol]
   Genes: ABCA1

3611. (arm)
   cis-erucic acid → pmet_HMR_0318  (extracellular)
   Genes: SLC27A6 or FABP3 or SLC27A1 or CD36 or SLC27A3 or FABP2 or FABP1 or FABP7 or FABP5 or SLC27A4 or FABP6 or FABP4 or FABP12 or FABP9 or ENSG00000263163

3612. (No1)
   4.6296e-05 prot_Q9Y2P4 [extracellular] + pmet_HMR_0318 [extracellular] → cis-erucic acid [cytosol]
   Genes: SLC27A6

3613. (No2)
   4.6296e-05 prot_P05413 [extracellular] + pmet_HMR_0318 [extracellular] → cis-erucic acid [cytosol]
   Genes: FABP3

3614. (No3)
   4.6296e-05 prot_Q6PCB7 [extracellular] + pmet_HMR_0318 [extracellular] → cis-erucic acid [cytosol]
   Genes: SLC27A1

3615. (No4)
   4.6296e-05 prot_P16671 [extracellular] + pmet_HMR_0318 [extracellular] → cis-erucic acid [cytosol]
   Genes: CD36

3616. (No5)
   4.6296e-05 prot_Q5K4L6 [extracellular] + pmet_HMR_0318 [extracellular] → cis-erucic acid [cytosol]
   Genes: SLC27A3

3617. (No6)
   4.6296e-05 prot_P12104 [extracellular] + pmet_HMR_0318 [extracellular] → cis-erucic acid [cytosol]
   Genes: FABP2

3618. (No7)
   4.6296e-05 prot_P07148 [extracellular] + pmet_HMR_0318 [extracellular] → cis-erucic acid [cytosol]
   Genes: FABP1

3619. (No8)
   4.6296e-05 prot_O15540 [extracellular] + pmet_HMR_0318 [extracellular] → cis-erucic acid [cytosol]
   Genes: FABP7

3620. (No9)
   4.6296e-05 prot_Q01469 [extracellular] + pmet_HMR_0318 [extracellular] → cis-erucic acid [cytosol]
   Genes: FABP5

3621. (No10)
   4.6296e-05 prot_Q6P1M0 [extracellular] + pmet_HMR_0318 [extracellular] → cis-erucic acid [cytosol]
   Genes: SLC27A4

3622. (No11)
   4.6296e-05 prot_P51161 [extracellular] + pmet_HMR_0318 [extracellular] → cis-erucic acid [cytosol]
   Genes: FABP6

3623. (No12)
   4.6296e-05 prot_P15090 [extracellular] + pmet_HMR_0318 [extracellular] → cis-erucic acid [cytosol]
   Genes: FABP4

3624. (No13)
   4.6296e-05 prot_A6NFH5 [extracellular] + pmet_HMR_0318 [extracellular] → cis-erucic acid [cytosol]
   Genes: FABP12

3625. (No14)
   4.6296e-05 prot_Q0Z7S8 [extracellular] + pmet_HMR_0318 [extracellular] → cis-erucic acid [cytosol]
   Genes: FABP9

3626. HMR_9767
   cis-gondoic acid [lysosome] → cis-gondoic acid [cytosol]

3627. HMR_0295
   ATP [cytosol] + cis-gondoic acid [cytosol] + H2O [cytosol] → ADP [cytosol] + cis-gondoic acid [extracellular] + Pi [cytosol]
   Genes: ABCA1

3628. (arm)
   cis-gondoic acid → pmet_HMR_0292  (extracellular)
   Genes: SLC27A6 or FABP3 or SLC27A1 or CD36 or SLC27A3 or FABP2 or FABP1 or FABP7 or FABP5 or SLC27A4 or FABP6 or FABP4 or FABP12 or FABP9 or ENSG00000263163

3629. (No1)
   4.6296e-05 prot_Q9Y2P4 [extracellular] + pmet_HMR_0292 [extracellular] → cis-gondoic acid [cytosol]
   Genes: SLC27A6

3630. Transport of 11-Cis-Eicosenoate
   ATP [cytosol] + cis-gondoic acid [cytosol] + H2O [cytosol] → ADP [cytosol] + cis-gondoic acid [extracellular] + H+ [cytosol] + Pi [cytosol]

3631. Transport of 11-Cis-Eicosenoate, Active (arm)
   ATP [cytosol] + cis-gondoic acid [extracellular] + H2O [cytosol] → pmet_CE2510ABCt [cytosol]
   Genes: SLC27A5 or SLC27A6 or SLC27A1 or SLC27A2 or SLC27A3 or SLC27A4 or ENSG00000263163

3632. Transport of 11-Cis-Eicosenoate, Active (No1)
   0.00017815 prot_Q9Y2P5 [extracellular] + pmet_CE2510ABCt [cytosol] → ADP [cytosol] + cis-gondoic acid [cytosol] + H+ [cytosol] + Pi [cytosol]
   Genes: SLC27A5

3633. Transport of 11-Cis-Eicosenoate, Active (No2)
   0.0095785 prot_Q9Y2P4 [extracellular] + pmet_CE2510ABCt [cytosol] → ADP [cytosol] + cis-gondoic acid [cytosol] + H+ [cytosol] + Pi [cytosol]
   Genes: SLC27A6

3634. Transport of 11-Cis-Eicosenoate, Active (No3)
   4.6296e-05 prot_Q6PCB7 [extracellular] + pmet_CE2510ABCt [cytosol] → ADP [cytosol] + cis-gondoic acid [cytosol] + H+ [cytosol] + Pi [cytosol]
   Genes: SLC27A1

3635. Transport of 11-Cis-Eicosenoate, Active (No4)
   0.0095785 prot_O14975 [extracellular] + pmet_CE2510ABCt [cytosol] → ADP [cytosol] + cis-gondoic acid [cytosol] + H+ [cytosol] + Pi [cytosol]
   Genes: SLC27A2

3636. Transport of 11-Cis-Eicosenoate, Active (No5)
   4.6296e-05 prot_Q5K4L6 [extracellular] + pmet_CE2510ABCt [cytosol] → ADP [cytosol] + cis-gondoic acid [cytosol] + H+ [cytosol] + Pi [cytosol]
   Genes: SLC27A3

3637. Transport of 11-Cis-Eicosenoate, Active (No6)
   4.6296e-05 prot_Q6P1M0 [extracellular] + pmet_CE2510ABCt [cytosol] → ADP [cytosol] + cis-gondoic acid [cytosol] + H+ [cytosol] + Pi [cytosol]
   Genes: SLC27A4

3638. (No2)
   4.6296e-05 prot_P05413 [extracellular] + pmet_HMR_0292 [extracellular] → cis-gondoic acid [cytosol]
   Genes: FABP3

3639. (No3)
   4.6296e-05 prot_Q6PCB7 [extracellular] + pmet_HMR_0292 [extracellular] → cis-gondoic acid [cytosol]
   Genes: SLC27A1

3640. (No4)
   4.6296e-05 prot_P16671 [extracellular] + pmet_HMR_0292 [extracellular] → cis-gondoic acid [cytosol]
   Genes: CD36

3641. (No5)
   4.6296e-05 prot_Q5K4L6 [extracellular] + pmet_HMR_0292 [extracellular] → cis-gondoic acid [cytosol]
   Genes: SLC27A3

3642. (No6)
   4.6296e-05 prot_P12104 [extracellular] + pmet_HMR_0292 [extracellular] → cis-gondoic acid [cytosol]
   Genes: FABP2

3643. (No7)
   4.6296e-05 prot_P07148 [extracellular] + pmet_HMR_0292 [extracellular] → cis-gondoic acid [cytosol]
   Genes: FABP1

3644. (No8)
   4.6296e-05 prot_O15540 [extracellular] + pmet_HMR_0292 [extracellular] → cis-gondoic acid [cytosol]
   Genes: FABP7

3645. (No9)
   4.6296e-05 prot_Q01469 [extracellular] + pmet_HMR_0292 [extracellular] → cis-gondoic acid [cytosol]
   Genes: FABP5

3646. (No10)
   4.6296e-05 prot_Q6P1M0 [extracellular] + pmet_HMR_0292 [extracellular] → cis-gondoic acid [cytosol]
   Genes: SLC27A4

3647. (No11)
   4.6296e-05 prot_P51161 [extracellular] + pmet_HMR_0292 [extracellular] → cis-gondoic acid [cytosol]
   Genes: FABP6

3648. (No12)
   4.6296e-05 prot_P15090 [extracellular] + pmet_HMR_0292 [extracellular] → cis-gondoic acid [cytosol]
   Genes: FABP4

3649. (No13)
   4.6296e-05 prot_A6NFH5 [extracellular] + pmet_HMR_0292 [extracellular] → cis-gondoic acid [cytosol]
   Genes: FABP12

3650. (No14)
   4.6296e-05 prot_Q0Z7S8 [extracellular] + pmet_HMR_0292 [extracellular] → cis-gondoic acid [cytosol]
   Genes: FABP9

3651. HMR_9768
   cis-vaccenic acid [lysosome] → cis-vaccenic acid [cytosol]

3652. HMR 0261
   ATP [cytosol] + cis-vaccenic acid [cytosol] + H2O [cytosol] → ADP [cytosol] + cis-vaccenic acid [extracellular] + Pi [cytosol]
   Genes: ABCA1

3653. (arm)
   cis-vaccenic acid → pmet_HMR_0258  (extracellular)
   Genes: SLC27A6 or FABP3 or SLC27A1 or CD36 or SLC27A3 or FABP2 or FABP1 or FABP7 or FABP5 or SLC27A4 or FABP6 or FABP4 or FABP12 or FABP9 or ENSG00000263163

3654. (No1)
   4.6296e-05 prot_Q9Y2P4 [extracellular] + pmet_HMR_0258 [extracellular] → cis-vaccenic acid [cytosol]
   Genes: SLC27A6

3655. (No2)
   4.6296e-05 prot_P05413 [extracellular] + pmet_HMR_0258 [extracellular] → cis-vaccenic acid [cytosol]
   Genes: FABP3

3656. (No3)
   4.6296e-05 prot_Q6PCB7 [extracellular] + pmet_HMR_0258 [extracellular] → cis-vaccenic acid [cytosol]
   Genes: SLC27A1

3657. (No4)
   4.6296e-05 prot_P16671 [extracellular] + pmet_HMR_0258 [extracellular] → cis-vaccenic acid [cytosol]
   Genes: CD36

3658. (No5)
   4.6296e-05 prot_Q5K4L6 [extracellular] + pmet_HMR_0258 [extracellular] → cis-vaccenic acid [cytosol]
   Genes: SLC27A3

3659. (No6)
   4.6296e-05 prot_P12104 [extracellular] + pmet_HMR_0258 [extracellular] → cis-vaccenic acid [cytosol]
   Genes: FABP2

3660. (No7)
   4.6296e-05 prot_P07148 [extracellular] + pmet_HMR_0258 [extracellular] → cis-vaccenic acid [cytosol]
   Genes: FABP1

3661. (No8)
   4.6296e-05 prot_O15540 [extracellular] + pmet_HMR_0258 [extracellular] → cis-vaccenic acid [cytosol]
   Genes: FABP7

3662. (No9)
   4.6296e-05 prot_Q01469 [extracellular] + pmet_HMR_0258 [extracellular] → cis-vaccenic acid [cytosol]
   Genes: FABP5

3663. (No10)
   4.6296e-05 prot_Q6P1M0 [extracellular] + pmet_HMR_0258 [extracellular] → cis-vaccenic acid [cytosol]
   Genes: SLC27A4

3664. (No11)
   4.6296e-05 prot_P51161 [extracellular] + pmet_HMR_0258 [extracellular] → cis-vaccenic acid [cytosol]
   Genes: FABP6

3665. (No12)
   4.6296e-05 prot_P15090 [extracellular] + pmet_HMR_0258 [extracellular] → cis-vaccenic acid [cytosol]
   Genes: FABP4

3666. (No13)
   4.6296e-05 prot_A6NFH5 [extracellular] + pmet_HMR_0258 [extracellular] → cis-vaccenic acid [cytosol]
   Genes: FABP12

3667. (No14)
   4.6296e-05 prot_Q0Z7S8 [extracellular] + pmet_HMR_0258 [extracellular] → cis-vaccenic acid [cytosol]
   Genes: FABP9

3668. HMR_9769
   DHA [lysosome] → DHA [cytosol]

3669. HMR_0379
   ATP [cytosol] + DHA [cytosol] + H2O [cytosol] → ADP [cytosol] + DHA [extracellular] + Pi [cytosol]
   Genes: ABCA1

3670. (arm)
   DHA → pmet_HMR_0376  (extracellular)
   Genes: SLC27A6 or FABP3 or SLC27A1 or CD36 or SLC27A3 or FABP2 or FABP1 or FABP7 or FABP5 or SLC27A4 or FABP6 or FABP4 or FABP12 or FABP9 or ENSG00000263163

3671. (No1)
   4.6296e-05 prot_Q9Y2P4 [extracellular] + pmet_HMR_0376 [extracellular] → DHA [cytosol]
   Genes: SLC27A6

3672. Transport of Docosahexaenoate
   ATP [cytosol] + DHA [cytosol] + H2O [cytosol] → ADP [cytosol] + DHA [extracellular] + H+ [cytosol] + Pi [cytosol]

3673. (arm)
   DHA + Na+ → pmet_HMR_8945  (extracellular)
   Genes: SLC27A6 or SLC27A1 or SLC27A3 or SLC27A4 or ENSG00000263163

3674. (No1)
   4.6296e-05 prot_Q9Y2P4 [extracellular] + pmet_HMR_8945 [extracellular] → DHA [cytosol] + Na+ [cytosol]
   Genes: SLC27A6

3675. (No2)
   4.6296e-05 prot_Q6PCB7 [extracellular] + pmet_HMR_8945 [extracellular] → DHA [cytosol] + Na+ [cytosol]
   Genes: SLC27A1

3676. (No3)
   4.6296e-05 prot_Q5K4L6 [extracellular] + pmet_HMR_8945 [extracellular] → DHA [cytosol] + Na+ [cytosol]
   Genes: SLC27A3

3677. (No4)
   4.6296e-05 prot_Q6P1M0 [extracellular] + pmet_HMR_8945 [extracellular] → DHA [cytosol] + Na+ [cytosol]
   Genes: SLC27A4

3678. (No2)
   4.6296e-05 prot_P05413 [extracellular] + pmet_HMR_0376 [extracellular] → DHA [cytosol]
   Genes: FABP3

3679. (No3)
   4.6296e-05 prot_Q6PCB7 [extracellular] + pmet_HMR_0376 [extracellular] → DHA [cytosol]
   Genes: SLC27A1

3680. (No4)
   4.6296e-05 prot_P16671 [extracellular] + pmet_HMR_0376 [extracellular] → DHA [cytosol]
   Genes: CD36

3681. (No5)
   4.6296e-05 prot_Q5K4L6 [extracellular] + pmet_HMR_0376 [extracellular] → DHA [cytosol]
   Genes: SLC27A3

3682. (No6)
   4.6296e-05 prot_P12104 [extracellular] + pmet_HMR_0376 [extracellular] → DHA [cytosol]
   Genes: FABP2

3683. (No7)
   4.6296e-05 prot_P07148 [extracellular] + pmet_HMR_0376 [extracellular] → DHA [cytosol]
   Genes: FABP1

3684. (No8)
   4.6296e-05 prot_O15540 [extracellular] + pmet_HMR_0376 [extracellular] → DHA [cytosol]
   Genes: FABP7

3685. (No9)
   4.6296e-05 prot_Q01469 [extracellular] + pmet_HMR_0376 [extracellular] → DHA [cytosol]
   Genes: FABP5

3686. (No10)
   4.6296e-05 prot_Q6P1M0 [extracellular] + pmet_HMR_0376 [extracellular] → DHA [cytosol]
   Genes: SLC27A4

3687. (No11)
   4.6296e-05 prot_P51161 [extracellular] + pmet_HMR_0376 [extracellular] → DHA [cytosol]
   Genes: FABP6

3688. (No12)
   4.6296e-05 prot_P15090 [extracellular] + pmet_HMR_0376 [extracellular] → DHA [cytosol]
   Genes: FABP4

3689. (No13)
   4.6296e-05 prot_A6NFH5 [extracellular] + pmet_HMR_0376 [extracellular] → DHA [cytosol]
   Genes: FABP12

3690. (No14)
   4.6296e-05 prot_Q0Z7S8 [extracellular] + pmet_HMR_0376 [extracellular] → DHA [cytosol]
   Genes: FABP9

3691. HMR_9770
   dihomo-gamma-linolenate [lysosome] → dihomo-gamma-linolenate [cytosol]

3692. HMR_9771
   DPA [lysosome] → DPA [cytosol]

3693. HMR 0367
   ATP [cytosol] + DPA [cytosol] + H2O [cytosol] → ADP [cytosol] + DPA [extracellular] + Pi [cytosol]
   Genes: ABCA1

3694. (arm)
   DPA → pmet_HMR_0364  (extracellular)
   Genes: SLC27A6 or FABP3 or SLC27A1 or CD36 or SLC27A3 or FABP2 or FABP1 or FABP7 or FABP5 or SLC27A4 or FABP6 or FABP4 or FABP12 or FABP9 or ENSG00000263163

3695. (No1)
   4.6296e-05 prot_Q9Y2P4 [extracellular] + pmet_HMR_0364 [extracellular] → DPA [cytosol]
   Genes: SLC27A6

3696. (No2)
   4.6296e-05 prot_P05413 [extracellular] + pmet_HMR_0364 [extracellular] → DPA [cytosol]
   Genes: FABP3

3697. (No3)
   4.6296e-05 prot_Q6PCB7 [extracellular] + pmet_HMR_0364 [extracellular] → DPA [cytosol]
   Genes: SLC27A1

3698. (No4)
   4.6296e-05 prot_P16671 [extracellular] + pmet_HMR_0364 [extracellular] → DPA [cytosol]
   Genes: CD36

3699. (No5)
   4.6296e-05 prot_Q5K4L6 [extracellular] + pmet_HMR_0364 [extracellular] → DPA [cytosol]
   Genes: SLC27A3

3700. (No6)
   4.6296e-05 prot_P12104 [extracellular] + pmet_HMR_0364 [extracellular] → DPA [cytosol]
   Genes: FABP2

3701. (No7)
   4.6296e-05 prot_P07148 [extracellular] + pmet_HMR_0364 [extracellular] → DPA [cytosol]
   Genes: FABP1

3702. (No8)
   4.6296e-05 prot_O15540 [extracellular] + pmet_HMR_0364 [extracellular] → DPA [cytosol]
   Genes: FABP7

3703. (No9)
   4.6296e-05 prot_Q01469 [extracellular] + pmet_HMR_0364 [extracellular] → DPA [cytosol]
   Genes: FABP5

3704. (No10)
   4.6296e-05 prot_Q6P1M0 [extracellular] + pmet_HMR_0364 [extracellular] → DPA [cytosol]
   Genes: SLC27A4

3705. (No11)
   4.6296e-05 prot_P51161 [extracellular] + pmet_HMR_0364 [extracellular] → DPA [cytosol]
   Genes: FABP6

3706. (No12)
   4.6296e-05 prot_P15090 [extracellular] + pmet_HMR_0364 [extracellular] → DPA [cytosol]
   Genes: FABP4

3707. (No13)
   4.6296e-05 prot_A6NFH5 [extracellular] + pmet_HMR_0364 [extracellular] → DPA [cytosol]
   Genes: FABP12

3708. (No14)
   4.6296e-05 prot_Q0Z7S8 [extracellular] + pmet_HMR_0364 [extracellular] → DPA [cytosol]
   Genes: FABP9

3709. HMR_9772
   eicosanoate [lysosome] → eicosanoate [cytosol]

3710. HMR 0287
   ATP [cytosol] + eicosanoate [cytosol] + H2O [cytosol] → ADP [cytosol] + eicosanoate [extracellular] + Pi [cytosol]
   Genes: ABCA1

3711. Uptake of Arachidate
   ATP [cytosol] + CoA [cytosol] + eicosanoate [extracellular] → AMP [cytosol] + eicosanoyl-CoA [cytosol] + PPi [cytosol]

3712. Fatty Acid Intracellular Transport
   eicosanoyl-CoA [cytosol] → eicosanoyl-CoA [peroxisome]

3713. Fatty Acid Intracellular Transport (reversible)
   eicosanoyl-CoA [peroxisome] → eicosanoyl-CoA [cytosol]

3714. (arm)
   eicosanoate → pmet_HMR_0282  (extracellular)
   Genes: SLC27A6 or FABP3 or SLC27A1 or CD36 or SLC27A3 or FABP2 or FABP1 or FABP7 or FABP5 or SLC27A4 or FABP6 or FABP4 or FABP12 or FABP9 or ENSG00000263163

3715. (No1)
   4.6296e-05 prot_Q9Y2P4 [extracellular] + pmet_HMR_0282 [extracellular] → eicosanoate [cytosol]
   Genes: SLC27A6

3716. (No2)
   4.6296e-05 prot_P05413 [extracellular] + pmet_HMR_0282 [extracellular] → eicosanoate [cytosol]
   Genes: FABP3

3717. (No3)
   4.6296e-05 prot_Q6PCB7 [extracellular] + pmet_HMR_0282 [extracellular] → eicosanoate [cytosol]
   Genes: SLC27A1

3718. (No4)
   4.6296e-05 prot_P16671 [extracellular] + pmet_HMR_0282 [extracellular] → eicosanoate [cytosol]
   Genes: CD36

3719. (No5)
   4.6296e-05 prot_Q5K4L6 [extracellular] + pmet_HMR_0282 [extracellular] → eicosanoate [cytosol]
   Genes: SLC27A3

3720. (No6)
   4.6296e-05 prot_P12104 [extracellular] + pmet_HMR_0282 [extracellular] → eicosanoate [cytosol]
   Genes: FABP2

3721. (No7)
   4.6296e-05 prot_P07148 [extracellular] + pmet_HMR_0282 [extracellular] → eicosanoate [cytosol]
   Genes: FABP1

3722. (No8)
   4.6296e-05 prot_O15540 [extracellular] + pmet_HMR_0282 [extracellular] → eicosanoate [cytosol]
   Genes: FABP7

3723. (No9)
   4.6296e-05 prot_Q01469 [extracellular] + pmet_HMR_0282 [extracellular] → eicosanoate [cytosol]
   Genes: FABP5

3724. (No10)
   4.6296e-05 prot_Q6P1M0 [extracellular] + pmet_HMR_0282 [extracellular] → eicosanoate [cytosol]
   Genes: SLC27A4

3725. (No11)
   4.6296e-05 prot_P51161 [extracellular] + pmet_HMR_0282 [extracellular] → eicosanoate [cytosol]
   Genes: FABP6

3726. (No12)
   4.6296e-05 prot_P15090 [extracellular] + pmet_HMR_0282 [extracellular] → eicosanoate [cytosol]
   Genes: FABP4

3727. (No13)
   4.6296e-05 prot_A6NFH5 [extracellular] + pmet_HMR_0282 [extracellular] → eicosanoate [cytosol]
   Genes: FABP12

3728. (No14)
   4.6296e-05 prot_Q0Z7S8 [extracellular] + pmet_HMR_0282 [extracellular] → eicosanoate [cytosol]
   Genes: FABP9

3729. (arm)
   eicosanoate + Na+ → pmet_HMR_8942  (extracellular)
   Genes: SLC27A6 or SLC27A1 or SLC27A3 or SLC27A4 or ENSG00000263163

3730. (No1)
   4.6296e-05 prot_Q9Y2P4 [extracellular] + pmet_HMR_8942 [extracellular] → eicosanoate [cytosol] + Na+ [cytosol]
   Genes: SLC27A6

3731. (No2)
   4.6296e-05 prot_Q6PCB7 [extracellular] + pmet_HMR_8942 [extracellular] → eicosanoate [cytosol] + Na+ [cytosol]
   Genes: SLC27A1

3732. (No3)
   4.6296e-05 prot_Q5K4L6 [extracellular] + pmet_HMR_8942 [extracellular] → eicosanoate [cytosol] + Na+ [cytosol]
   Genes: SLC27A3

3733. (No4)
   4.6296e-05 prot_Q6P1M0 [extracellular] + pmet_HMR_8942 [extracellular] → eicosanoate [cytosol] + Na+ [cytosol]
   Genes: SLC27A4

3734. HMR_9773
   elaidate [lysosome] → elaidate [cytosol]

3735. HMR_0269
   ATP [cytosol] + elaidate [cytosol] + H2O [cytosol] → ADP [cytosol] + elaidate [extracellular] + Pi [cytosol]
   Genes: ABCA1

3736. (arm)
   elaidate → pmet_HMR_0266  (extracellular)
   Genes: SLC27A6 or FABP3 or SLC27A1 or CD36 or SLC27A3 or FABP2 or FABP1 or FABP7 or FABP5 or SLC27A4 or FABP6 or FABP4 or FABP12 or FABP9 or ENSG00000263163

3737. (No1)
   4.6296e-05 prot_Q9Y2P4 [extracellular] + pmet_HMR_0266 [extracellular] → elaidate [cytosol]
   Genes: SLC27A6

3738. ATP-Binding Cassette (ABC) Tcdb:3.A.1.211.1, EC 1.3.3.6
   ATP [cytosol] + elaidate [cytosol] + H2O [cytosol] → ADP [cytosol] + elaidate [extracellular] + H+ [cytosol] + Pi [cytosol]
   Genes: ABCA1

3739. (No2)
   4.6296e-05 prot_P05413 [extracellular] + pmet_HMR_0266 [extracellular] → elaidate [cytosol]
   Genes: FABP3

3740. (No3)
   4.6296e-05 prot_Q6PCB7 [extracellular] + pmet_HMR_0266 [extracellular] → elaidate [cytosol]
   Genes: SLC27A1

3741. (No4)
   4.6296e-05 prot_P16671 [extracellular] + pmet_HMR_0266 [extracellular] → elaidate [cytosol]
   Genes: CD36

3742. (No5)
   4.6296e-05 prot_Q5K4L6 [extracellular] + pmet_HMR_0266 [extracellular] → elaidate [cytosol]
   Genes: SLC27A3

3743. (No6)
   4.6296e-05 prot_P12104 [extracellular] + pmet_HMR_0266 [extracellular] → elaidate [cytosol]
   Genes: FABP2

3744. (No7)
   4.6296e-05 prot_P07148 [extracellular] + pmet_HMR_0266 [extracellular] → elaidate [cytosol]
   Genes: FABP1

3745. (No8)
   4.6296e-05 prot_O15540 [extracellular] + pmet_HMR_0266 [extracellular] → elaidate [cytosol]
   Genes: FABP7

3746. (No9)
   4.6296e-05 prot_Q01469 [extracellular] + pmet_HMR_0266 [extracellular] → elaidate [cytosol]
   Genes: FABP5

3747. (No10)
   4.6296e-05 prot_Q6P1M0 [extracellular] + pmet_HMR_0266 [extracellular] → elaidate [cytosol]
   Genes: SLC27A4

3748. (No11)
   4.6296e-05 prot_P51161 [extracellular] + pmet_HMR_0266 [extracellular] → elaidate [cytosol]
   Genes: FABP6

3749. (No12)
   4.6296e-05 prot_P15090 [extracellular] + pmet_HMR_0266 [extracellular] → elaidate [cytosol]
   Genes: FABP4

3750. (No13)
   4.6296e-05 prot_A6NFH5 [extracellular] + pmet_HMR_0266 [extracellular] → elaidate [cytosol]
   Genes: FABP12

3751. (No14)
   4.6296e-05 prot_Q0Z7S8 [extracellular] + pmet_HMR_0266 [extracellular] → elaidate [cytosol]
   Genes: FABP9

3752. HMR_9774
   EPA [lysosome] → EPA [cytosol]

3753. HMR 0363
   ATP [cytosol] + EPA [cytosol] + H2O [cytosol] → ADP [cytosol] + EPA [extracellular] + Pi [cytosol]
   Genes: ABCA1

3754. (arm)
   EPA → pmet_HMR_0360  (extracellular)
   Genes: SLC27A6 or FABP3 or SLC27A1 or CD36 or SLC27A3 or FABP2 or FABP1 or FABP7 or FABP5 or SLC27A4 or FABP6 or FABP4 or FABP12 or FABP9 or ENSG00000263163

3755. (No1)
   4.6296e-05 prot_Q9Y2P4 [extracellular] + pmet_HMR_0360 [extracellular] → EPA [cytosol]
   Genes: SLC27A6

3756. HMR_2575
   EPA [cytosol] → EPA [peroxisome]

3757. (reversible)
   EPA [peroxisome] → EPA [cytosol]

3758. HMR_2564
   EPA [cytosol] → EPA [nucleus]

3759. (reversible)
   EPA [nucleus] → EPA [cytosol]

3760. HMR 2569
   EPA [cytosol] → EPA [endoplasmic reticulum]

3761. (reversible)
   EPA [endoplasmic reticulum] → EPA [cytosol]

3762. (arm)
   EPA + H+ + NADPH + O2 → pmet_HMR_2585  (cytosol)
   Genes: PTGS2 or PTGS1

3763. (No1)
   5.2659e-08 prot_P35354 [extracellular] + pmet_HMR_2585 [cytosol] → (18R)-HEPE [cytosol] + H2O [cytosol] + NADP+ [cytosol]
   Genes: PTGS2

3764. Transport (ATP-Dependent) into Extracellular Space, EC 3.6.3.44
   (18R)-HEPE [cytosol] + ATP [cytosol] + H2O [cytosol] → ADP [cytosol] + H+ [cytosol] + Pi [cytosol] + (18R)-HEPE [extracellular]
   Genes: ABCC1 or ABCC4 or ENSG00000278183

3765. (No2)
   5.2659e-08 prot_P23219 [extracellular] + pmet_HMR_2585 [cytosol] → (18R)-HEPE [cytosol] + H2O [cytosol] + NADP+ [cytosol]
   Genes: PTGS1

3766. (No2)
   4.6296e-05 prot_P05413 [extracellular] + pmet_HMR_0360 [extracellular] → EPA [cytosol]
   Genes: FABP3

3767. (No3)
   4.6296e-05 prot_Q6PCB7 [extracellular] + pmet_HMR_0360 [extracellular] → EPA [cytosol]
   Genes: SLC27A1

3768. (No4)
   4.6296e-05 prot_P16671 [extracellular] + pmet_HMR_0360 [extracellular] → EPA [cytosol]
   Genes: CD36

3769. (No5)
   4.6296e-05 prot_Q5K4L6 [extracellular] + pmet_HMR_0360 [extracellular] → EPA [cytosol]
   Genes: SLC27A3

3770. (No6)
   4.6296e-05 prot_P12104 [extracellular] + pmet_HMR_0360 [extracellular] → EPA [cytosol]
   Genes: FABP2

3771. (No7)
   4.6296e-05 prot_P07148 [extracellular] + pmet_HMR_0360 [extracellular] → EPA [cytosol]
   Genes: FABP1

3772. (No8)
   4.6296e-05 prot_O15540 [extracellular] + pmet_HMR_0360 [extracellular] → EPA [cytosol]
   Genes: FABP7

3773. (No9)
   4.6296e-05 prot_Q01469 [extracellular] + pmet_HMR_0360 [extracellular] → EPA [cytosol]
   Genes: FABP5

3774. (No10)
   4.6296e-05 prot_Q6P1M0 [extracellular] + pmet_HMR_0360 [extracellular] → EPA [cytosol]
   Genes: SLC27A4

3775. (No11)
   4.6296e-05 prot_P51161 [extracellular] + pmet_HMR_0360 [extracellular] → EPA [cytosol]
   Genes: FABP6

3776. (No12)
   4.6296e-05 prot_P15090 [extracellular] + pmet_HMR_0360 [extracellular] → EPA [cytosol]
   Genes: FABP4

3777. (No13)
   4.6296e-05 prot_A6NFH5 [extracellular] + pmet_HMR_0360 [extracellular] → EPA [cytosol]
   Genes: FABP12

3778. (No14)
   4.6296e-05 prot_Q0Z7S8 [extracellular] + pmet_HMR_0360 [extracellular] → EPA [cytosol]
   Genes: FABP9

3779. HMR_9775
   gamma-linolenate [lysosome] → gamma-linolenate [cytosol]

3780. HMR_9776
   henicosanoic acid [lysosome] → henicosanoic acid [cytosol]

3781. HMR 0311
   ATP [cytosol] + H2O [cytosol] + henicosanoic acid [cytosol] → ADP [cytosol] + henicosanoic acid [extracellular] + Pi [cytosol]
   Genes: ABCA1

3782. (arm)
   henicosanoic acid → pmet_HMR_0308  (extracellular)
   Genes: SLC27A6 or FABP3 or SLC27A1 or CD36 or SLC27A3 or FABP2 or FABP1 or FABP7 or FABP5 or SLC27A4 or FABP6 or FABP4 or FABP12 or FABP9 or ENSG00000263163

3783. (No1)
   4.6296e-05 prot_Q9Y2P4 [extracellular] + pmet_HMR_0308 [extracellular] → henicosanoic acid [cytosol]
   Genes: SLC27A6

3784. (No2)
   4.6296e-05 prot_P05413 [extracellular] + pmet_HMR_0308 [extracellular] → henicosanoic acid [cytosol]
   Genes: FABP3

3785. (No3)
   4.6296e-05 prot_Q6PCB7 [extracellular] + pmet_HMR_0308 [extracellular] → henicosanoic acid [cytosol]
   Genes: SLC27A1

3786. (No4)
   4.6296e-05 prot_P16671 [extracellular] + pmet_HMR_0308 [extracellular] → henicosanoic acid [cytosol]
   Genes: CD36

3787. (No5)
   4.6296e-05 prot_Q5K4L6 [extracellular] + pmet_HMR_0308 [extracellular] → henicosanoic acid [cytosol]
   Genes: SLC27A3

3788. (No6)
   4.6296e-05 prot_P12104 [extracellular] + pmet_HMR_0308 [extracellular] → henicosanoic acid [cytosol]
   Genes: FABP2

3789. (No7)
   4.6296e-05 prot_P07148 [extracellular] + pmet_HMR_0308 [extracellular] → henicosanoic acid [cytosol]
   Genes: FABP1

3790. (No8)
   4.6296e-05 prot_O15540 [extracellular] + pmet_HMR_0308 [extracellular] → henicosanoic acid [cytosol]
   Genes: FABP7

3791. (No9)
   4.6296e-05 prot_Q01469 [extracellular] + pmet_HMR_0308 [extracellular] → henicosanoic acid [cytosol]
   Genes: FABP5

3792. (No10)
   4.6296e-05 prot_Q6P1M0 [extracellular] + pmet_HMR_0308 [extracellular] → henicosanoic acid [cytosol]
   Genes: SLC27A4

3793. (No11)
   4.6296e-05 prot_P51161 [extracellular] + pmet_HMR_0308 [extracellular] → henicosanoic acid [cytosol]
   Genes: FABP6

3794. (No12)
   4.6296e-05 prot_P15090 [extracellular] + pmet_HMR_0308 [extracellular] → henicosanoic acid [cytosol]
   Genes: FABP4

3795. (No13)
   4.6296e-05 prot_A6NFH5 [extracellular] + pmet_HMR_0308 [extracellular] → henicosanoic acid [cytosol]
   Genes: FABP12

3796. (No14)
   4.6296e-05 prot_Q0Z7S8 [extracellular] + pmet_HMR_0308 [extracellular] → henicosanoic acid [cytosol]
   Genes: FABP9

3797. HMR_9777
   lauric acid [lysosome] → lauric acid [cytosol]

3798. Transport of Laurate by Active Transport
   ATP [cytosol] + H2O [cytosol] + lauric acid [cytosol] → ADP [cytosol] + H+ [cytosol] + lauric acid [extracellular] + Pi [cytosol]

3799. (arm)
   lauric acid → pmet_HMR_0187  (extracellular)
   Genes: SLC27A6 or FABP3 or SLC27A1 or CD36 or SLC27A3 or FABP2 or FABP1 or FABP7 or FABP5 or SLC27A4 or FABP6 or FABP4 or FABP12 or FABP9 or ENSG00000263163

3800. (No1)
   4.6296e-05 prot_Q9Y2P4 [extracellular] + pmet_HMR_0187 [extracellular] → lauric acid [cytosol]
   Genes: SLC27A6

3801. (arm)
   ATP + H2O + lauric acid → pmet_HMR_0190  (cytosol)
   Genes: CA12 or CA2 or CA9 or CA14 or CA6 or CA1 or NAE1 or CA3 or ABCA1 or AP1G1 or CA4 or CA7 or CA5B or CA5A or CA8 or CA13

3802. (No1)
   6.6138e-11 prot_O43570 [extracellular] + pmet_HMR_0190 [cytosol] → ADP [cytosol] + lauric acid [extracellular] + Pi [cytosol]
   Genes: CA12

3803. (No2)
   6.6138e-11 prot_P00918 [extracellular] + pmet_HMR_0190 [cytosol] → ADP [cytosol] + lauric acid [extracellular] + Pi [cytosol]
   Genes: CA2

3804. (No3)
   6.6138e-11 prot_Q16790 [extracellular] + pmet_HMR_0190 [cytosol] → ADP [cytosol] + lauric acid [extracellular] + Pi [cytosol]
   Genes: CA9

3805. (No4)
   6.6138e-11 prot_Q9ULX7 [extracellular] + pmet_HMR_0190 [cytosol] → ADP [cytosol] + lauric acid [extracellular] + Pi [cytosol]
   Genes: CA14

3806. (No5)
   6.6138e-11 prot_P23280 [extracellular] + pmet_HMR_0190 [cytosol] → ADP [cytosol] + lauric acid [extracellular] + Pi [cytosol]
   Genes: CA6

3807. (No6)
   6.6138e-11 prot_P00915 [extracellular] + pmet_HMR_0190 [cytosol] → ADP [cytosol] + lauric acid [extracellular] + Pi [cytosol]
   Genes: CA1

3808. (No7)
   6.6138e-11 prot_Q13564 [extracellular] + pmet_HMR_0190 [cytosol] → ADP [cytosol] + lauric acid [extracellular] + Pi [cytosol]
   Genes: NAE1

3809. (No8)
   6.6138e-11 prot_P07451 [extracellular] + pmet_HMR_0190 [cytosol] → ADP [cytosol] + lauric acid [extracellular] + Pi [cytosol]
   Genes: CA3

3810. (No9)
   6.6138e-11 prot_O95477 [extracellular] + pmet_HMR_0190 [cytosol] → ADP [cytosol] + lauric acid [extracellular] + Pi [cytosol]
   Genes: ABCA1

3811. (No10)
   pmet_HMR_0190 [cytosol] + 6.6138e-11 prot_O43747 [extracellular] → ADP [cytosol] + lauric acid [extracellular] + Pi [cytosol]
   Genes: AP1G1

3812. (No11)
   6.6138e-11 prot_P22748 [extracellular] + pmet_HMR_0190 [cytosol] → ADP [cytosol] + lauric acid [extracellular] + Pi [cytosol]
   Genes: CA4

3813. (No12)
   6.6138e-11 prot_P43166 [extracellular] + pmet_HMR_0190 [cytosol] → ADP [cytosol] + lauric acid [extracellular] + Pi [cytosol]
   Genes: CA7

3814. (No13)
   6.6138e-11 prot_Q9Y2D0 [extracellular] + pmet_HMR_0190 [cytosol] → ADP [cytosol] + lauric acid [extracellular] + Pi [cytosol]
   Genes: CA5B

3815. (No14)
   6.6138e-11 prot_P35218 [extracellular] + pmet_HMR_0190 [cytosol] → ADP [cytosol] + lauric acid [extracellular] + Pi [cytosol]
   Genes: CA5A

3816. (No15)
   6.6138e-11 prot_P35219 [extracellular] + pmet_HMR_0190 [cytosol] → ADP [cytosol] + lauric acid [extracellular] + Pi [cytosol]
   Genes: CA8

3817. (No16)
   6.6138e-11 prot_Q8N1Q1 [extracellular] + pmet_HMR_0190 [cytosol] → ADP [cytosol] + lauric acid [extracellular] + Pi [cytosol]
   Genes: CA13

3818. (No2)
   4.6296e-05 prot_P05413 [extracellular] + pmet_HMR_0187 [extracellular] → lauric acid [cytosol]
   Genes: FABP3

3819. (No3)
   4.6296e-05 prot_Q6PCB7 [extracellular] + pmet_HMR_0187 [extracellular] → lauric acid [cytosol]
   Genes: SLC27A1

3820. (No4)
   4.6296e-05 prot_P16671 [extracellular] + pmet_HMR_0187 [extracellular] → lauric acid [cytosol]
   Genes: CD36

3821. (No5)
   4.6296e-05 prot_Q5K4L6 [extracellular] + pmet_HMR_0187 [extracellular] → lauric acid [cytosol]
   Genes: SLC27A3

3822. (No6)
   4.6296e-05 prot_P12104 [extracellular] + pmet_HMR_0187 [extracellular] → lauric acid [cytosol]
   Genes: FABP2

3823. (No7)
   4.6296e-05 prot_P07148 [extracellular] + pmet_HMR_0187 [extracellular] → lauric acid [cytosol]
   Genes: FABP1

3824. (No8)
   4.6296e-05 prot_O15540 [extracellular] + pmet_HMR_0187 [extracellular] → lauric acid [cytosol]
   Genes: FABP7

3825. (No9)
   4.6296e-05 prot_Q01469 [extracellular] + pmet_HMR_0187 [extracellular] → lauric acid [cytosol]
   Genes: FABP5

3826. (No10)
   4.6296e-05 prot_Q6P1M0 [extracellular] + pmet_HMR_0187 [extracellular] → lauric acid [cytosol]
   Genes: SLC27A4

3827. (No11)
   4.6296e-05 prot_P51161 [extracellular] + pmet_HMR_0187 [extracellular] → lauric acid [cytosol]
   Genes: FABP6

3828. (No12)
   4.6296e-05 prot_P15090 [extracellular] + pmet_HMR_0187 [extracellular] → lauric acid [cytosol]
   Genes: FABP4

3829. (No13)
   4.6296e-05 prot_A6NFH5 [extracellular] + pmet_HMR_0187 [extracellular] → lauric acid [cytosol]
   Genes: FABP12

3830. (No14)
   4.6296e-05 prot_Q0Z7S8 [extracellular] + pmet_HMR_0187 [extracellular] → lauric acid [cytosol]
   Genes: FABP9

3831. HMR_9778
   lignocerate [lysosome] → lignocerate [cytosol]

3832. HMR_0335
   ATP [cytosol] + H2O [cytosol] + lignocerate [cytosol] → ADP [cytosol] + lignocerate [extracellular] + Pi [cytosol]
   Genes: ABCA1

3833. (arm)
   lignocerate → pmet_HMR_0330  (extracellular)
   Genes: SLC27A6 or FABP3 or SLC27A1 or CD36 or SLC27A3 or FABP2 or FABP1 or FABP7 or FABP5 or SLC27A4 or FABP6 or FABP4 or FABP12 or FABP9 or ENSG00000263163

3834. (No1)
   4.6296e-05 prot_Q9Y2P4 [extracellular] + pmet_HMR_0330 [extracellular] → lignocerate [cytosol]
   Genes: SLC27A6

3835. ATP-Binding Cassette (ABC) Tcdb:3.A.1.211.1
   ATP [cytosol] + H2O [cytosol] + lignocerate [cytosol] → ADP [cytosol] + H+ [cytosol] + lignocerate [extracellular] + Pi [cytosol]
   Genes: ABCA1

3836. (arm)
   lignocerate + Na+ → pmet_HMR_8946  (extracellular)
   Genes: SLC27A6 or SLC27A1 or SLC27A3 or SLC27A4 or ENSG00000263163

3837. (No1)
   4.6296e-05 prot_Q9Y2P4 [extracellular] + pmet_HMR_8946 [extracellular] → lignocerate [cytosol] + Na+ [cytosol]
   Genes: SLC27A6

3838. (No2)
   4.6296e-05 prot_Q6PCB7 [extracellular] + pmet_HMR_8946 [extracellular] → lignocerate [cytosol] + Na+ [cytosol]
   Genes: SLC27A1

3839. (No3)
   4.6296e-05 prot_Q5K4L6 [extracellular] + pmet_HMR_8946 [extracellular] → lignocerate [cytosol] + Na+ [cytosol]
   Genes: SLC27A3

3840. (No4)
   4.6296e-05 prot_Q6P1M0 [extracellular] + pmet_HMR_8946 [extracellular] → lignocerate [cytosol] + Na+ [cytosol]
   Genes: SLC27A4

3841. Lignocerate Transport by FATP (arm)
   ATP [cytosol] + CoA [cytosol] + lignocerate [extracellular] → pmet_LGNCFATPtc [cytosol]
   Genes: SLC27A1 or SLC27A2

Subsystem: Transport reactions